Lysine biosynthesis - Bifidobacterium longum subsp. longum GT15
KEGG pathway blz00300
Organism: Bifidobacterium longum subsp. longum GT15 (Prokaryotes > Bacteria > Actinomycetota > Bifidobacterium)
The steps and any description are KEGG's general ones. This genome's genes are matched to them by orthology.
Only part of this genome's gene assignments is listed here.
Class: Metabolism > Amino acid metabolism

## Lysine biosynthesis, succinyl-DAP pathway, aspartate => lysine (module M00016, complete in this genome)
(1) L-Aspartate => 4-Phospho-L-aspartate. ATP + L-Aspartate <=> ADP + 4-Phospho-L-aspartate (R00480, EC 2.7.2.4). Catalysed by aspartate kinase: BLGT_01005.
(2) 4-Phospho-L-aspartate => L-Aspartate 4-semialdehyde. L-Aspartate 4-semialdehyde + Orthophosphate + NADP+ <=> 4-Phospho-L-aspartate + NADPH + H+ (R02291, EC 1.2.1.11). Catalysed by aspartate-semialdehyde dehydrogenase: BLGT_01015.
(3) L-Aspartate 4-semialdehyde => (2S,4S)-4-Hydroxy-2,3,4,5-tetrahydrodipicolinate. L-Aspartate 4-semialdehyde + Pyruvate <=> (2S,4S)-4-Hydroxy-2,3,4,5-tetrahydrodipicolinate + H2O (R10147, EC 4.3.3.7). Catalysed by 4-hydroxy-tetrahydrodipicolinate synthase: BLGT_02910.
(4) (2S,4S)-4-Hydroxy-2,3,4,5-tetrahydrodipicolinate => 2,3,4,5-Tetrahydrodipicolinate. 2,3,4,5-Tetrahydrodipicolinate + NAD+ + H2O <=> (2S,4S)-4-Hydroxy-2,3,4,5-tetrahydrodipicolinate + NADH + H+ (R04198, EC 1.17.1.8). Catalysed by 4-hydroxy-tetrahydrodipicolinate reductase: BLGT_02905. Alternatively: 2,3,4,5-Tetrahydrodipicolinate + NADP+ + H2O <=> (2S,4S)-4-Hydroxy-2,3,4,5-tetrahydrodipicolinate + NADPH + H+ (R04199, EC 1.17.1.8). Catalysed by 4-hydroxy-tetrahydrodipicolinate reductase: BLGT_02905.
(5) 2,3,4,5-Tetrahydrodipicolinate => N-Succinyl-2-L-amino-6-oxoheptanedioate. Succinyl-CoA + 2,3,4,5-Tetrahydrodipicolinate + H2O <=> CoA + N-Succinyl-2-L-amino-6-oxoheptanedioate (R04365, EC 2.3.1.117). Catalysed by 2,3,4,5-tetrahydropyridine-2,6-dicarboxylate N-succinyltransferase: BLGT_08130.
(6) N-Succinyl-2-L-amino-6-oxoheptanedioate <=> N-Succinyl-LL-2,6-diaminoheptanedioate. N-Succinyl-LL-2,6-diaminoheptanedioate + 2-Oxoglutarate <=> N-Succinyl-2-L-amino-6-oxoheptanedioate + L-Glutamate (R04475, EC 2.6.1.17). Catalysed by acetylornithine/N-succinyldiaminopimelate aminotransferase: BLGT_03655.
(7) N-Succinyl-LL-2,6-diaminoheptanedioate => LL-2,6-Diaminoheptanedioate. N-Succinyl-LL-2,6-diaminoheptanedioate + H2O <=> Succinate + LL-2,6-Diaminoheptanedioate (R02734, EC 3.5.1.18). Catalysed by succinyl-diaminopimelate desuccinylase: BLGT_04700, BLGT_09435.
(8) LL-2,6-Diaminoheptanedioate <=> meso-2,6-Diaminoheptanedioate (R02735, EC 5.1.1.7). Catalysed by diaminopimelate epimerase: BLGT_07285.
(9) meso-2,6-Diaminoheptanedioate => L-Lysine. meso-2,6-Diaminoheptanedioate <=> L-Lysine + CO2 (R00451, EC 4.1.1.20). Catalysed by diaminopimelate decarboxylase: BLGT_09480.

## Further reactions
- meso-2,6-Diaminoheptanedioate => UDP-N-acetylmuramoyl-L-alanyl-gamma-D-glutamyl-meso-2,6-diaminopimelate. ATP + UDP-N-acetylmuramoyl-L-alanyl-D-glutamate + meso-2,6-Diaminoheptanedioate <=> ADP + Orthophosphate + UDP-N-acetylmuramoyl-L-alanyl-gamma-D-glutamyl-meso-2,6-diaminopimelate (R02788, EC 6.3.2.13). Catalysed by UDP-N-acetylmuramoyl-L-alanyl-D-glutamate--2,6-diaminopimelate ligase: BLGT_06680.
- UDP-N-acetylmuramoyl-L-alanyl-gamma-D-glutamyl-meso-2,6-diaminopimelate => UDP-N-acetylmuramoyl-L-alanyl-D-glutamyl-6-carboxy-L-lysyl-D-alanyl-D-alanine. ATP + UDP-N-acetylmuramoyl-L-alanyl-gamma-D-glutamyl-meso-2,6-diaminopimelate + D-Alanyl-D-alanine <=> ADP + Orthophosphate + UDP-N-acetylmuramoyl-L-alanyl-D-glutamyl-6-carboxy-L-lysyl-D-alanyl-D-alanine (R04617, EC 6.3.2.10). Catalysed by UDP-N-acetylmuramoyl-tripeptide--D-alanyl-D-alanine ligase: BLGT_06885.
- L-Homoserine <=> L-Aspartate 4-semialdehyde. L-Homoserine + NAD+ <=> L-Aspartate 4-semialdehyde + NADH + H+ (R01773, EC 1.1.1.3). Catalysed by homoserine dehydrogenase: BLGT_09475.
- L-Homoserine <=> L-Aspartate 4-semialdehyde. L-Homoserine + NADP+ <=> L-Aspartate 4-semialdehyde + NADPH + H+ (R01775, EC 1.1.1.3). Catalysed by homoserine dehydrogenase: BLGT_09475.

## Modules complete in this genome
- Lysine biosynthesis, succinyl-DAP pathway, aspartate => lysine (M00016)
